# Carbon fixation in photosynthetic organisms - Xylella fastidiosa subsp. fastidiosa GB514
KEGG pathway xff00710
Organism: Xylella fastidiosa subsp. fastidiosa GB514 (Prokaryotes > Bacteria > other Gammaproteobacteria > Xylella)
The steps and any description are KEGG's general ones. This genome's genes are matched to them by orthology.
Class: Metabolism > Energy metabolism

## Reductive pentose phosphate cycle (Calvin cycle) (module M00165, partly present)
Step 1: CO2 + D-Ribulose 1,5-bisphosphate => 3-Phospho-D-glycerate. Reaction R00024. No gene is listed for this step.
Step 2: 3-Phospho-D-glycerate => 3-Phospho-D-glyceroyl phosphate. ATP + 3-Phospho-D-glycerate <=> ADP + 3-Phospho-D-glyceroyl phosphate (R01512, EC 2.7.2.3). Catalysed by phosphoglycerate kinase: pgk (XFLM_03690).
Step 3: 3-Phospho-D-glyceroyl phosphate => D-Glyceraldehyde 3-phosphate. D-Glyceraldehyde 3-phosphate + Orthophosphate + NAD+ <=> 3-Phospho-D-glyceroyl phosphate + NADH + H+ (R01061, EC 1.2.1.12). Catalysed by glyceraldehyde 3-phosphate dehydrogenase (phosphorylating): XFLM_02400.
Step 4: D-Glyceraldehyde 3-phosphate <=> Glycerone phosphate (R01015, EC 5.3.1.1). Catalysed by triosephosphate isomerase (TIM): tpiA (XFLM_06580).
Step 5: D-Glyceraldehyde 3-phosphate + Glycerone phosphate => D-Fructose 1,6-bisphosphate. D-Fructose 1,6-bisphosphate <=> Glycerone phosphate + D-Glyceraldehyde 3-phosphate (R01068, EC 4.1.2.13). Catalysed by fructose-bisphosphate aldolase, class I: XFLM_03680.
Step 6: D-Fructose 1,6-bisphosphate => D-Fructose 6-phosphate. Reaction R00762. No gene is listed for this step.
Step 7: D-Fructose 6-phosphate + D-Glyceraldehyde 3-phosphate <=> D-Erythrose 4-phosphate + D-Xylulose 5-phosphate (R01067, EC 2.2.1.1). Catalysed by transketolase: XFLM_10000.
Step 8: D-Erythrose 4-phosphate + Glycerone phosphate => Sedoheptulose 1,7-bisphosphate. Sedoheptulose 1,7-bisphosphate <=> Glycerone phosphate + D-Erythrose 4-phosphate (R01829, EC 4.1.2.13). Catalysed by fructose-bisphosphate aldolase, class I: XFLM_03680.
Step 9: From the product of step 7: D-Erythrose 4-phosphate + D-Fructose 6-phosphate => Sedoheptulose 7-phosphate + D-Glyceraldehyde 3-phosphate. Reaction R08575. No gene is listed for this step.
Step 10: From the product of step 8: Sedoheptulose 1,7-bisphosphate => Sedoheptulose 7-phosphate. Reaction R01845. No gene is listed for this step.
Step 11: Sedoheptulose 7-phosphate + D-Glyceraldehyde 3-phosphate <=> D-Ribose 5-phosphate + D-Xylulose 5-phosphate (R01641, EC 2.2.1.1). Catalysed by transketolase: XFLM_10000.
Step 12: D-Ribose 5-phosphate => D-Ribulose 5-phosphate. Reaction R01056. No gene is listed for this step.
Step 13: From the product of step 11: D-Xylulose 5-phosphate => D-Ribulose 5-phosphate. D-Ribulose 5-phosphate <=> D-Xylulose 5-phosphate (R01529, EC 5.1.3.1). Catalysed by ribulose-phosphate 3-epimerase: XFLM_06135.
Step 14: D-Ribulose 5-phosphate => D-Ribulose 1,5-bisphosphate. Reaction R01523. No gene is listed for this step.

## Further reactions
  Oxaloacetate => (S)-Malate. (S)-Malate + NAD+ <=> Oxaloacetate + NADH + H+ (R00342, EC 1.1.1.37). Catalysed by malate dehydrogenase: XFLM_07870.
  (S)-Malate <=> Pyruvate + CO2. (S)-Malate + NADP+ <=> Pyruvate + CO2 + NADPH + H+ (R00216, EC 1.1.1.40). Catalysed by malate dehydrogenase (oxaloacetate-decarboxylating)(NADP+): XFLM_06725.

## Other genes on the map
  XFLM_09615: ribose-5-phosphate isomerase
